One subsystem of SRR22360818_bin.14 (ParkinsonLab/Chicken_microbiome), a genome-scale metabolic model of an organism or community that the file does not name: 3 reactions and 2 genes.
The model file names no subsystems; reactions are grouped by the subsystem or pathway that their identifiers have in BiGG, VMH, KEGG or MetaCyc, so a group may be only a fragment of its pathway.

reaction | equation | compartment | EC | gene rule | PMID
ATP:L-homoserine O-phosphotransferase | ATP + L-Homoserine -> H+ + ADP + O-Phospho-L-homoserine | cytosol | 2.7.1.39 | k141_61424_1012_206 | -
O-phospho-L-homoserine phosphate-lyase (adding water;L-threonine-forming) | H2O + O-Phospho-L-homoserine <-> Phosphate + L-Threonine | cytosol | 4.2.3.1 | k141_39805_2546_1308 | -
O-Phospho-4-hydroxy-L-threonine phospho-lyase (adding water) | H2O + 4-(Phosphonooxy)-threonine <-> Phosphate + 4-Hydroxy-L-threonine | cytosol | 4.2.3.1 | k141_39805_2546_1308 | -

Genes: k141_39805_2546_1308, k141_61424_1012_206

Subsystem: THRBIOSYN-GS